AGORA2 Staphylococcus epidermidis NIH051475: genome-scale metabolic model of Staphylococcus epidermidis NIH051475 (version 2.01)
AGORA2 reconstructs the metabolism of human-associated microbes: drafts from KBase/ModelSEED refined with the DEMETER pipeline (Heinken et al. 2023, PMID 36658342).

The model has 1654 reactions, 1570 metabolites and 1131 genes. Metabolites by compartment: cytosol 1400, extracellular space 170.

Subsystems (reactions, genes):
- Exchange/demand reaction: 188, 119
- Glycerophospholipid metabolism: 174, 64
- Transport, extracellular: 163, 133
- Fatty acid synthesis: 120, 13
- Cell wall biosynthesis: 83, 50
- Nucleotide interconversion: 69, 50
- Valine, leucine, and isoleucine metabolism: 37, 33
- Arginine and proline metabolism: 35, 49
- Xenobiotics metabolism: 33, 34
- Glycolysis/gluconeogenesis: 30, 51
- Folate metabolism: 29, 28
- Pyruvate metabolism: 29, 45
- Ubiquinone and other terpenoid-quinone biosynthesis: 24, 10
- Methionine and cysteine metabolism: 24, 32
- Pyrimidine synthesis: 23, 15
- Pentose phosphate pathway: 23, 34
- Fatty acid oxidation: 22, 16
- Glycine, serine, alanine, and threonine metabolism: 22, 30
- Citric acid cycle: 20, 28
- Peptide metabolism: 18, 4
- Flavonoid, isoflavonoid, and polyphenol metabolism: 17, 16
- Miscellaneous: 16, 27
- Reactions with no subsystem: 16, 28
- Tryptophan metabolism: 14, 21
- Fructose and mannose metabolism: 14, 27
- Lysine metabolism: 13, 20
- Pyrimidine catabolism: 13, 15
- Purine catabolism: 13, 15
- Histidine metabolism: 13, 19
- Phenylalanine metabolism: 13, 14
- Thiamine metabolism: 13, 25
- CoA synthesis: 12, 13
- Starch and sucrose metabolism: 12, 5
- NAD metabolism: 12, 11
- Vitamin B12 metabolism: 11, 7
- Purine synthesis: 11, 13
- Alanine and aspartate metabolism: 11, 9
- Vitamin B2 metabolism: 11, 13
- Propanoate metabolism: 10, 17
- Glutathione metabolism: 10, 11
- Aminosugar metabolism: 10, 16
- Glutamate metabolism: 10, 13
- Biotin metabolism: 10, 12
- Terpenoid backbone biosynthesis: 10, 10
- Pentose and glucuronate interconversions: 9, 14
- Urea cycle: 9, 13
- Heme synthesis: 9, 9
- Beta-alanine metabolism: 8, 15
- Sulfur metabolism: 8, 17
- Tyrosine metabolism: 7, 11
- Squalene and cholesterol synthesis: 7, 17
- Glyoxylate and dicarboxylate metabolism: 6, 13
- Butanoate metabolism: 6, 10
- Vitamin B6 metabolism: 6, 9
- Inositol phosphate metabolism: 6, 5
- Galactose metabolism: 5, 10
- Drug metabolism: 4, 3
- Nucleotide salvage pathway: 4, 7
- Phenylpropanoid biosynthesis: 4, 2
- Nucleotide sugar metabolism: 4, 7
- Cholesterol metabolism: 4, 4
- O-glycan degradation: 4, 1
- Vitamin A metabolism: 4, 6
- Selenoamino acid metabolism: 4, 7
- Unassigned: 4, 7
- Methane metabolism: 3, 3
- Tetrahydrobiopterin metabolism: 3, 3
- Bile acid metabolism: 3, 7
- Sphingolipid metabolism: 3, 3
- Fatty acid biosynthesis: 3, 3
- Naphthalene degradation: 3, 1
- ROS detoxification: 3, 8
- Polycyclic aromatic hydrocarbon degradation: 2, 1
- Benzoate degradation: 2, 2
- Zeatin biosynthesis: 2, 2
- D-Arginine and D-ornithine metabolism: 2, 1
- Toluene degradation: 2, 4
- Aminobenzoate degradation: 2, 4
- Plant polysaccharide degradation: 2, 2
- N-glycan degradation: 2, 1
- Atrazine degradation: 2, 3
- C5-branched dibasic acid metabolism: 2, 4
- Oxidative phosphorylation: 2, 6
- tRNA Charging: 2, 3
- Geraniol degradation: 2, 5
- Bile acid synthesis: 2, 4
- Taurine and hypotaurine metabolism: 2, 3
- Histone phosphorylation: 2, 4
- Limonene and pinene degradation: 2, 2
- Nitrogen metabolism: 2, 1
- Isoquinoline alkaloid biosynthesis: 2, 3
- Others: 2, 4
- Indole alkaloid biosynthesis: 1, 1
- Steroid metabolism: 1, 3
- Nicotine degradation: 1, 1
- Arachidonic acid metabolism: 1, 2
- Ubiquinone synthesis: 1, 1
- Biosynthesis of siderophore group nonribosomal peptides: 1, 1
- Lipopolysaccharide biosynthesis: 1, 2
- Primary amine metabolism: 1, 1
- Cyanoamino acid metabolism: 1, 4
- Lipoate metabolism: 1, 1